One subsystem of EMBL GEMs Bradyrhizobium elkanii WSM2783, a genome-scale metabolic model of Bradyrhizobium elkanii WSM2783: 3 reactions and 7 genes.
The model file names no subsystems; reactions are grouped by the subsystem or pathway that their identifiers have in BiGG, VMH, KEGG or MetaCyc, so a group may be only a fragment of its pathway.

reaction | equation | compartment | EC | gene rule | PMID
Alcohol dehydrogenase  glycerol  NADP | D-Glyceraldehyde + H+ + NADPH => Glycerol + NADP+ | cytosol | 1.1.1.72 | WP_028163869.1 or WP_028169059.1 or WP_028169366.1 | -
Dihydroxyacetone kinase | ATP + Dihydroxyacetone => ADP + Dihydroxyacetone phosphate + H+ | cytosol | 2.7.1.29 | WP_035688735.1 or WP_051396972.1 | -
D-Glyceraldehyde dehydrogenase | D-Glyceraldehyde + H2O + NAD+ => (R)-Glycerate + 2 H+ + NADH | cytosol | 1.2.1.3 | WP_028167545.1 or WP_028168065.1 | -

Genes: WP_028163869.1, WP_028169059.1, WP_028169366.1, WP_035688735.1, WP_051396972.1, WP_028167545.1, WP_028168065.1

Subsystem: Glycerolipid metabolism